Pathway: Histidine metabolism - Mycobacterium tuberculosis variant microti
KEGG pathway mmic00340
Organism: Mycobacterium tuberculosis variant microti (Prokaryotes > Bacteria > Actinomycetota > Mycobacterium)
Projected from a reference pathway through KEGG orthologs, so not all of it need apply to this organism.
Class: Metabolism > Amino acid metabolism

Histidine biosynthesis, PRPP => histidine (module M00026, complete in this genome)
1. 5-Phospho-alpha-D-ribose 1-diphosphate <=> 1-(5-Phospho-D-ribosyl)-ATP. 1-(5-Phospho-D-ribosyl)-ATP + Diphosphate <=> ATP + 5-Phospho-alpha-D-ribose 1-diphosphate (R01071, EC 2.4.2.17). Catalysed by ATP phosphoribosyltransferase: RN08_2351.
2. 1-(5-Phospho-D-ribosyl)-ATP => Phosphoribosyl-AMP. 1-(5-Phospho-D-ribosyl)-ATP + H2O <=> Phosphoribosyl-AMP + Diphosphate (R04035, EC 3.6.1.31). Catalysed by phosphoribosyl-ATP pyrophosphohydrolase: RN08_2352.
3. Phosphoribosyl-AMP => 5-(5-Phospho-D-ribosylaminoformimino)-1-(5-phosphoribosyl)-imidazole-4-carboxamide. Phosphoribosyl-AMP + H2O <=> 5-(5-Phospho-D-ribosylaminoformimino)-1-(5-phosphoribosyl)-imidazole-4-carboxamide (R04037, EC 3.5.4.19). Catalysed by phosphoribosyl-AMP cyclohydrolase: RN08_1779.
4. 5-(5-Phospho-D-ribosylaminoformimino)-1-(5-phosphoribosyl)-imidazole-4-carboxamide <=> N-(5'-Phospho-D-1'-ribulosylformimino)-5-amino-1-(5''-phospho-D-ribosyl)-4-imidazolecarboxamide (R04640, EC 5.3.1.16). Catalysed by phosphoribosyl isomerase A: RN08_1776.
5. N-(5'-Phospho-D-1'-ribulosylformimino)-5-amino-1-(5''-phospho-D-ribosyl)-4-imidazolecarboxamide => D-erythro-1-(Imidazol-4-yl)glycerol 3-phosphate. N-(5'-Phospho-D-1'-ribulosylformimino)-5-amino-1-(5''-phospho-D-ribosyl)-4-imidazolecarboxamide + L-Glutamine <=> D-erythro-1-(Imidazol-4-yl)glycerol 3-phosphate + 1-(5'-Phosphoribosyl)-5-amino-4-imidazolecarboxamide + L-Glutamate (R04558, EC 4.3.2.10). Catalysed by imidazole glycerol-phosphate synthase subunit HisF: RN08_1778; imidazole glycerol-phosphate synthase subunit HisH: RN08_1775.
6. D-erythro-1-(Imidazol-4-yl)glycerol 3-phosphate => 3-(Imidazol-4-yl)-2-oxopropyl phosphate. D-erythro-1-(Imidazol-4-yl)glycerol 3-phosphate <=> 3-(Imidazol-4-yl)-2-oxopropyl phosphate + H2O (R03457, EC 4.2.1.19). Catalysed by imidazoleglycerol-phosphate dehydratase: RN08_1774.
7. 3-(Imidazol-4-yl)-2-oxopropyl phosphate <=> L-Histidinol phosphate. L-Histidinol phosphate + 2-Oxoglutarate <=> 3-(Imidazol-4-yl)-2-oxopropyl phosphate + L-Glutamate (R03243, EC 2.6.1.9). Catalysed by histidinol-phosphate aminotransferase: RN08_1773, RN08_2478, RN08_4160.
8. L-Histidinol phosphate => L-Histidinol. L-Histidinol phosphate + H2O <=> L-Histidinol + Orthophosphate (R03013, EC 3.1.3.15). Catalysed by histidinol-phosphatase: RN08_3458.
9. L-Histidinol => L-Histidinal. L-Histidinol + NAD+ <=> L-Histidinal + NADH + H+ (R03012, EC 1.1.1.23). Catalysed by histidinol dehydrogenase: RN08_1772.
10. L-Histidinal => L-Histidine. L-Histidinal + H2O + NAD+ <=> L-Histidine + NADH + H+ (R01163, EC 1.1.1.23). Catalysed by histidinol dehydrogenase: RN08_1772.

Ergothioneine biosynthesis, bacteria, histidine => ergothioneine (module M01062, complete in this genome)
1. L-Glutamate + L-Cysteine => gamma-L-Glutamyl-L-cysteine. ATP + L-Glutamate + L-Cysteine <=> ADP + Orthophosphate + gamma-L-Glutamyl-L-cysteine (R00894, EC 6.3.2.2). Catalysed by glutamate---cysteine ligase: RN08_4084.
2. New starting compound: L-Histidine => Hercynine. L-Histidine + 3 S-Adenosyl-L-methionine + H+ <=> Hercynine + 3 S-Adenosyl-L-homocysteine (R01169, EC 2.1.1.44). Catalysed by L-histidine Nalpha-methyltransferase: RN08_4081.
3. gamma-L-Glutamyl-L-cysteine + Hercynine => gamma-L-Glutamyl-S-(hercyn-2-yl)-L-cysteine S-oxide. Hercynine + gamma-L-Glutamyl-L-cysteine + Oxygen <=> gamma-L-Glutamyl-S-(hercyn-2-yl)-L-cysteine S-oxide + H2O (R11013, EC 1.14.99.50). Catalysed by gamma-glutamyl hercynylcysteine S-oxide synthase: RN08_4083.
4. gamma-L-Glutamyl-S-(hercyn-2-yl)-L-cysteine S-oxide => S-(Hercyn-2-yl)-L-cysteine S-oxide. gamma-L-Glutamyl-S-(hercyn-2-yl)-L-cysteine S-oxide + H2O <=> S-(Hercyn-2-yl)-L-cysteine S-oxide + L-Glutamate (R11021, EC 3.5.1.118). Catalysed by gamma-glutamyl hercynylcysteine S-oxide hydrolase: RN08_4082.
5. S-(Hercyn-2-yl)-L-cysteine S-oxide => Ergothioneine. S-(Hercyn-2-yl)-L-cysteine S-oxide + Reduced acceptor <=> Ergothioneine + Pyruvate + Ammonia + Acceptor (R11023, EC 4.4.1.36). Catalysed by hercynylcysteine S-oxide lyase: RN08_4079.

Further reactions
* Imidazole-4-acetaldehyde => Imidazole-4-acetate. Imidazole-4-acetaldehyde + NAD+ + H2O <=> Imidazole-4-acetate + NADH + H+ (R04065, EC 1.2.1.3). Catalysed by aldehyde dehydrogenase (NAD+): RN08_0168, RN08_0253, RN08_0857.
* N-Methylhistamine => Methylimidazole acetaldehyde. N-Methylhistamine + H2O + Oxygen <=> Methylimidazole acetaldehyde + Ammonia + Hydrogen peroxide (R04674, EC 1.4.3.4). Catalysed by monoamine oxidase: RN08_3493.

Compounds on the reference map, across all species
L-Glutamate; 2-Oxoglutarate; L-Aspartate; 5-Phospho-alpha-D-ribose 1-diphosphate; L-Histidine; Carnosine; Histamine; N-Formimino-L-glutamate; Urocanate; L-Histidinol; N-Formyl-L-aspartate; N-Formyl-L-glutamate; L-Histidinol phosphate; N(pi)-Methyl-L-histidine; beta-Alanyl-N(pi)-methyl-L-histidine; 3-(Imidazol-4-yl)-2-oxopropyl phosphate; L-Histidinal; 1-(5-Phospho-D-ribosyl)-ATP; Phosphoribosyl-AMP; Imidazole-4-acetate; Imidazol-5-yl-pyruvate; N-Formimino-L-aspartate; 4-Imidazolone-5-propanoate; 1-(5-Phosphoribosyl)imidazole-4-acetate; D-erythro-1-(Imidazol-4-yl)glycerol 3-phosphate; 1-(5'-Phosphoribosyl)-5-amino-4-imidazolecarboxamide; 5-(5-Phospho-D-ribosylaminoformimino)-1-(5-phosphoribosyl)-imidazole-4-carboxamide; N-(5'-Phospho-D-1'-ribulosylformimino)-5-amino-1-(5''-phospho-D-ribosyl)-4-imidazolecarboxamide; N-Methylhistamine; Imidazole-4-acetaldehyde; (1-Ribosylimidazole)-4-acetate; 4-Imidazolone-5-acetate; 4-(beta-Acetylaminoethyl)imidazole; Hydantoin-5-propionate; Imidazole lactate; Ergothioneine; Thiourocanic acid; 4-Oxoglutaramate; Hercynine; Methylimidazole acetaldehyde; Methylimidazoleacetic acid; N-Carbamyl-L-glutamate; Isoglutamine; Formylisoglutamine; Dihydrourocanate; S-(Hercyn-2-yl)-L-cysteine S-oxide; gamma-L-Glutamyl-S-(hercyn-2-yl)-L-cysteine S-oxide

Modules complete in this genome
* Histidine biosynthesis, PRPP => histidine (M00026)
* Ergothioneine biosynthesis, bacteria, histidine => ergothioneine (M01062)

Related pathways
* Pentose phosphate pathway; Purine metabolism; Alanine, aspartate and glutamate metabolism
